One subsystem of AGORA 1.03 Capnocytophaga granulosa ATCC 51502, a genome-scale metabolic model of Capnocytophaga granulosa ATCC 51502: 67 reactions and 30 genes.

1. 2,3-Cyclic UMP 3-nucleotidohydrolase
   2,3-cyclic UMP(1-) + H2O -> 3-UMP(2-) + H+  (cytosol)
   Genes: g.32240.CDS.262

2. 2,3-Cyclic CMP 3-nucleotidohydrolase
   2,3-Cyclic CMP + H2O -> 3-cmp + H+  (cytosol)
   Genes: g.32240.CDS.262

3. 2,3-Cyclic AMP 3-nucleotidohydrolase
   2,3-Cyclic AMP + H2O -> 3-AMP(2-) + H+  (cytosol)
   Genes: g.32240.CDS.262

4. 2,3-Cyclic GMP 3-nucleotidohydrolase
   2,3-Cyclic GMP + H2O -> 3-GMP + H+  (cytosol)
   Genes: g.32240.CDS.262

5. deoxycytidine kinase
   ATP + Deoxycytidine <-> ADP + dCMP + H+  (cytosol)

6. Cytidylate Kinase (dCMP), EC 2.7.4.13, 2.7.4.14, 2.7.4.25
   ATP + dCMP <-> ADP + dCDP  (cytosol)
   Genes: g.32240.CDS.1831

7. adenylate kinase (dCTP)
   AMP + dCTP <-> ADP + dCDP  (cytosol)
   Genes: 641143.3.peg.299

8. Nucleoside-Diphosphate Kinase (ATP:dCDP), EC 2.7.4.6
   ATP + dCDP <-> ADP + dCTP  (cytosol)
   Genes: g.32240.CDS.1715

9. Adenylate Kinase, EC 2.7.4.3
   AMP + ATP <-> 2 ADP  (cytosol)
   Genes: 641143.3.peg.299

10. Adentylate Kinase (GTP), EC 2.7.4.10, 2.7.4.4
   AMP + GTP <-> ADP + GDP  (cytosol)
   Genes: 641143.3.peg.299

11. ADPribose Diphosphatase, EC 3.6.1.13
   ADPribose + H2O -> AMP + 2 H+ + alpha-D-Ribose 5-phosphate  (cytosol)

12. Adenylosuccinate Synthase, EC 6.3.4.4
   L-aspartate(1-) + GTP + IMP -> N6-(1,2-Dicarboxyethyl)-AMP + GDP + 2 H+ + phosphate  (cytosol)
   Genes: 641143.3.peg.1913

13. 3, 5-Bisphosphate Nucleotidase, EC 3.1.3.7, 3.1.3.97
   H2O + adenosine 3,5-bismonophosphate(4-) -> AMP + phosphate  (cytosol)

14. ATPcytidine 5-Phosphotransferase, EC 2.7.1.213, 2.7.1.48
   ATP + Cytidine -> ADP + CMP + H+  (cytosol)
   Genes: g.32240.CDS.370

15. cytidine kinase (GTP), EC 2.7.1.213, 2.7.1.48
   Cytidine + GTP -> CMP + GDP + H+  (cytosol)
   Genes: g.32240.CDS.370

16. Cytidylate Kinase (CMP), EC 2.7.4.14, 2.7.4.25
   ATP + CMP <-> ADP + CDP  (cytosol)
   Genes: g.32240.CDS.1831

17. adenylate kinase (CTP)
   AMP + CTP <-> ADP + CDP  (cytosol)
   Genes: 641143.3.peg.299

18. Nucleoside-Diphosphate Kinase (ATP:CDP), EC 2.7.4.6
   ATP + CDP <-> ADP + CTP  (cytosol)
   Genes: g.32240.CDS.1715

19. ribonucleoside-triphosphate reductase (CTP), EC 1.17.4.2
   CTP + Reduced thioredoxin -> dCTP + H2O + Oxidized thioredoxin  (cytosol)
   Genes: g.32240.CDS.1089

20. Ribonucleoside-Diphosphate Reductase (CDP), EC 1.17.4.1
   CDP + Reduced thioredoxin -> dCDP + H2O + Oxidized thioredoxin  (cytosol)
   Genes: g.32240.CDS.1191 or g.32240.CDS.623

21. Deoxyuridine Phosphorylase, EC 2.4.2.1, 2.4.2.2, 2.4.2.3
   Deoxyuridine + phosphate <-> 2-Deoxy-D-ribose 1-phosphate + uracil  (cytosol)
   Genes: g.32240.CDS.1406 or g.32240.CDS.2256

22. IMP Dehydrogenase, EC 1.1.1.205
   H2O + IMP + NAD+ -> H+ + NADH + Xanthosine 5-phosphate  (cytosol)
   Genes: 641143.3.peg.952

23. GMP Synthase, EC 6.3.5.2
   ATP + L-glutamine + H2O + Xanthosine 5-phosphate -> AMP + L-glutamate(1-) + GMP + 2 H+ + Diphosphate  (cytosol)
   Genes: 641143.3.peg.2267

24. Guanylate Kinase (GMP:ATP), EC 2.7.4.8
   ATP + GMP <-> ADP + GDP  (cytosol)
   Genes: g.32240.CDS.728 or g.32240.CDS.728

25. guanylate kinase (GMPdATP), EC 2.7.4.8
   dATP + GMP <-> dADP + GDP  (cytosol)
   Genes: g.32240.CDS.728

26. adenylate kinase (dATP)
   AMP + dATP <-> ADP + dADP  (cytosol)
   Genes: 641143.3.peg.299

27. Nucleoside-Diphosphate Kinase (ATP:dADP), EC 2.7.4.6
   ATP + dADP <-> ADP + dATP  (cytosol)
   Genes: g.32240.CDS.1715

28. ATP:AMP Phosphotransferase Ec:2.7.4.11
   ATP + dAMP(2-) <-> ADP + dADP  (cytosol)
   Genes: g.32240.CDS.860

29. 5-Nucleotidase (GMP), EC 3.1.3.5
   GMP + H2O -> Guanosine + phosphate  (cytosol)
   Genes: g.32240.CDS.835 or g.32240.CDS.986

30. 5-Nucleotidase (XMP), EC 3.1.3.5
   H2O + Xanthosine 5-phosphate -> phosphate + xanthosine  (cytosol)
   Genes: g.32240.CDS.835 or g.32240.CDS.986

31. Purine-Nucleoside Phosphorylase (Xanthosine), EC 2.4.2.-, 2.4.2.1
   phosphate + xanthosine <-> alpha-D-Ribose 1-phosphate + Xanthine  (cytosol)
   Genes: g.32240.CDS.2256 or g.32240.CDS.1406

32. Purine-Nucleoside Phosphorylase (Adenosine), EC 2.4.2.1
   Adenosine + phosphate <-> Adenine + alpha-D-Ribose 1-phosphate  (cytosol)
   Genes: g.32240.CDS.2256 or g.32240.CDS.1406

33. Nucleoside-Diphosphate Kinase (ATP:GDP), EC 2.7.4.6
   ATP + GDP <-> ADP + GTP  (cytosol)
   Genes: g.32240.CDS.1715

34. Nucleoside-Diphosphate Kinase (ATP:UDP), EC 2.7.4.6
   ATP + UDP <-> ADP + UTP  (cytosol)
   Genes: 641143.3.peg.1855

35. CTP Synthase (NH3), EC 6.3.4.2
   ATP + Ammonium + UTP -> ADP + CTP + 2 H+ + phosphate  (cytosol)
   Genes: g.32240.CDS.2227

36. UTPcytidine 5-phosphotransferase
   Cytidine + UTP -> CMP + H+ + UDP  (cytosol)
   Genes: g.32240.CDS.370

37. ribonucleoside-triphosphate reductase (UTP), EC 1.17.4.2
   Reduced thioredoxin + UTP -> dUTP + H2O + Oxidized thioredoxin  (cytosol)
   Genes: g.32240.CDS.1089

38. adenylate kinase (dUTP)
   AMP + dUTP <-> ADP + dUDP  (cytosol)
   Genes: 641143.3.peg.299

39. Nucleoside-Diphosphate Kinase (ATP:dUDP), EC 2.7.4.6
   ATP + dUDP <-> ADP + dUTP  (cytosol)
   Genes: g.32240.CDS.1715

40. ATP:dUMP Phosphotransferase
   ATP + dUMP <-> ADP + dUDP  (cytosol)
   Genes: g.32240.CDS.2100 or g.32240.CDS.728

41. Uridine triphosphate:AMP phosphotransferase
   AMP + UTP <-> ADP + UDP  (cytosol)
   Genes: 641143.3.peg.299

42. 5-Nucleotidase (AMP), EC 3.1.3.5
   AMP + H2O -> Adenosine + phosphate  (cytosol)
   Genes: g.32240.CDS.835 or g.32240.CDS.986

43. Adenosine Kinase, EC 2.7.1.20, 2.7.1.74
   Adenosine + ATP -> ADP + AMP + H+  (cytosol)
   Genes: g.32240.CDS.763

44. guanosine-3,5-bis(diphosphate) 3-diphosphatase, EC 3.1.7.2
   H2O + Guanosine 3,5-bis(diphosphate) -> GDP + Diphosphate  (cytosol)
   Genes: g.32240.CDS.455 or g.32240.CDS.362

45. Ribonucleoside-Diphosphate Reductase (ADP), EC 1.17.4.1
   ADP + Reduced thioredoxin -> dADP + H2O + Oxidized thioredoxin  (cytosol)
   Genes: g.32240.CDS.1191 or g.32240.CDS.623

46. Ribonucleoside-Diphosphate Reductase (GDP), EC 1.17.4.1
   GDP + Reduced thioredoxin -> dGDP + H2O + Oxidized thioredoxin  (cytosol)
   Genes: g.32240.CDS.1191 or g.32240.CDS.623

47. adenylate kinase (dGTP)
   AMP + dGTP <-> ADP + dGDP  (cytosol)
   Genes: 641143.3.peg.299

48. Deoxyguanylate Kinase (dGMP:ATP), EC 2.7.4.12, 2.7.4.13, 2.7.4.8
   ATP + dGMP <-> ADP + dGDP  (cytosol)
   Genes: g.32240.CDS.728 or g.32240.CDS.728

49. Nucleoside-Diphosphate Kinase (ATP:dGDP), EC 2.7.4.6
   ATP + dGDP <-> ADP + dGTP  (cytosol)
   Genes: g.32240.CDS.1715

50. Nucleoside triphosphate tripolyhydrolase, EC 3.1.5.1
   dGTP + H2O -> Deoxyguanosine + triphosphate(5-)  (cytosol)
   Genes: g.32240.CDS.541 or g.32240.CDS.1426

51. ATP:Deoxyguanosine 5-Phosphotransferase
   ATP + Deoxyguanosine -> ADP + dGMP + H+  (cytosol)
   Genes: (g.32240.CDS.245 and g.32240.CDS.245) or g.32240.CDS.245

52. 5-Nucleotidase (dGMP), EC 3.1.3.5, 3.1.3.89
   dGMP + H2O -> Deoxyguanosine + phosphate  (cytosol)
   Genes: g.32240.CDS.986 or g.32240.CDS.835

53. adenylate kinase (Inorganic triphosphate), EC 2.7.4.3
   AMP + triphosphate(5-) <-> ADP + Diphosphate  (cytosol)
   Genes: g.32240.CDS.860

54. Ribonucleoside-Diphosphate Reductase (UDP), EC 1.17.4.1
   Reduced thioredoxin + UDP -> dUDP + H2O + Oxidized thioredoxin  (cytosol)
   Genes: g.32240.CDS.1191 or g.32240.CDS.623

55. ribonucleoside-triphosphate reductase (ATP), EC 1.17.4.2
   ATP + Reduced thioredoxin -> dATP + H2O + Oxidized thioredoxin  (cytosol)
   Genes: g.32240.CDS.1089

56. ribonucleoside-triphosphate reductase (GTP), EC 1.17.4.2
   GTP + Reduced thioredoxin -> dGTP + H2O + Oxidized thioredoxin  (cytosol)
   Genes: g.32240.CDS.1089

57. Sulfate Adenylyltransferase, EC 2.7.7.4
   ATP + H+ + sulfate -> 5-adenylyl sulfate(2-) + Diphosphate  (cytosol)
   Genes: g.32240.CDS.674 or g.32240.CDS.1343

58. Thymidine Kinase (ATP:Thymidine), EC 2.7.1.145, 2.7.1.21
   ATP + Thymidine -> ADP + dTMP + H+  (cytosol)

59. DTMP Kinase, EC 2.7.4.12, 2.7.4.13, 2.7.4.9
   ATP + dTMP -> ADP + dTDP  (cytosol)

60. adenylate kinase (dTTP)
   AMP + dTTP <-> ADP + dTDP  (cytosol)
   Genes: 641143.3.peg.299

61. Nucleoside-Diphosphate Kinase (ATP:dTDP), EC 2.7.4.6
   ATP + dTDP <-> ADP + dTTP  (cytosol)
   Genes: g.32240.CDS.1715

62. Thymidylate Synthase, EC 2.1.1.45
   dUMP + 5,10-Methylenetetrahydrofolate -> 7,8-Dihydrofolate + dTMP  (cytosol)
   Genes: g.32240.CDS.139

63. UMP Kinase, EC 2.7.4.14, 2.7.4.22, 2.7.4.4
   ATP + UMP <-> ADP + UDP  (cytosol)
   Genes: 641143.3.peg.2290

64. ITPcytidine 5-phosphotransferase
   Cytidine + ITP(3-) -> CMP + H+ + IDP(3-)  (cytosol)
   Genes: g.32240.CDS.1831

65. Nucleoside-Diphosphate Kinase (ATP:IDP), EC 2.7.4.6
   ATP + IDP(3-) <-> ADP + ITP(3-)  (cytosol)
   Genes: g.32240.CDS.1715

66. Deoxyadenosine Kinase, EC 2.7.1.145, 2.7.1.74, 2.7.1.76
   ATP + 2-deoxyadenosine -> ADP + dAMP(2-) + H+  (cytosol)
   Genes: g.32240.CDS.245 and g.32240.CDS.245

67. 5-Nucleotidase (dAMP), EC 3.1.3.5, 3.1.3.89
   dAMP(2-) + H2O -> 2-deoxyadenosine + phosphate  (cytosol)
   Genes: g.32240.CDS.986 or g.32240.CDS.835

Subsystem: Nucleotide interconversion